iLF517_blood.smbl (St659/SodalisFBAEvolution), a genome-scale metabolic model of an organism or community that the file does not name: subsystems with one or two reactions
The model file names no subsystems; reactions are grouped by the subsystem or pathway that their identifiers have in BiGG, VMH, KEGG or MetaCyc, so a group may be only a fragment of its pathway.

Methionine and cysteine metabolism
- S-Adenosyl-L-homocysteine + H2O → Adenosine + L-Homocysteine in the cytosol. Adenosylhomocysteinase, no gene assigned. Closed in the default model.

ATP-driven transport
- L-Arginine [extracellular space] + ATP C10H12N5O13P3 [cytosol] + H2O [cytosol] → ADP C10H12N5O10P2 [cytosol] + L-Arginine [cytosol] + H+ [cytosol] + Phosphate [cytosol]. L-arginine transport via ABC system (EC 3.6.3.21), no gene assigned.
- L-Asparagine [extracellular space] + ATP C10H12N5O13P3 [cytosol] + H2O [cytosol] → ADP C10H12N5O10P2 [cytosol] + L-Asparagine [cytosol] + H+ [cytosol] + Phosphate [cytosol]. L-asparagine transport via ABC system, no gene assigned. Closed in the default model.

Biomass and maintenance functions
- ATP C10H12N5O13P3 + H2O → ADP C10H12N5O10P2 + H+ + Phosphate in the cytosol. ATP maintenance requirement (EC 3.6.1.15, 3.6.1.3, 3.6.1.5), no gene assigned.

Transport, Outer Membrane Porin
- Calcium [extracellular space] → Calcium [periplasm]. Calcium (Ca+2) transport via diffusion (extracellular to periplasm) (EC 3.6.3.8), no gene assigned.
- Co2+ [extracellular space] → Co2+ [periplasm]. Cobalt (Co+2) transport via diffusion (extracellular to periplasm), no gene assigned.

ROS Detoxification
- 2 Hydrogen peroxide → 2 H2O + O2 in the cytosol. Catalase (EC 1.11.1.21, 1.11.1.6), no gene assigned.
- 2 H+ + 2 Superoxide anion → Hydrogen peroxide + O2 in the cytosol. Superoxide dismutase (EC 1.15.1.1), no gene assigned.

Sulfite metabolism
- Hydrogen cyanide + Thiosulfate → H+ + Sulfite + Thiocyanate in the cytosol. Cyanide sulfurtransferase (EC 2.8.1.1), no gene assigned.

Galactose metabolism
- D-Glucose 1-phosphate + H+ + UTP C9H11N2O15P3 → Diphosphate + UDPglucose in the cytosol. UTP-glucose-1-phosphate uridylyltransferase (irreversible), no gene assigned. Closed in the default model.

Glycine, serine, alanine, and threonine metabolism
- L-Serine + 5,6,7,8-Tetrahydrofolate ⇌ Glycine + H2O + 5,10-Methylenetetrahydrofolate in the cytosol. Glycine hydroxymethyltransferase, reversible, no gene assigned.
- L-Threonine ⇌ Acetaldehyde + Glycine in the cytosol. Threonine aldolase, no gene assigned.

Methylglyoxal Metabolism
- H2O + (R)-S-Lactoylglutathione → Reduced glutathione + H+ + D-Lactate in the cytosol. Hydroxyacylglutathione hydrolase (EC 3.1.2.6), no gene assigned.
- Dihydroxyacetone phosphate ⇌ Methylglyoxal + Phosphate in the cytosol. Methylglyoxal synthase (EC 4.2.3.3), no gene assigned.

Butanoate metabolism
- CO2 + H2O ⇌ H+ + Bicarbonate in the cytosol. HCO3 equilibration reaction (EC 4.2.1.1), no gene assigned.

Coenzymes and prosthetic groups
- Hydrogen peroxide + Protoheme C34H30FeN4O4 ⇌ Heme D C34H30FeN4O6 in the cytosol. Heme D synthase, no gene assigned.

Polyprenyl Metabolism
- 2-C-methyl-D-erythritol 2,4-cyclodiphosphate + H+ → 1-hydroxy-2-methyl-2-(E)-butenyl 4-diphosphate + H2O in the cytosol. 2C-methyl-D-erythritol 2,4 cyclodiphosphate dehydratase, no gene assigned.

Propanoate metabolism
- Cis-2-Methylaconitate + H2O ⇌ Methylisocitrate in the cytosol. 2-methylisocitrate dehydratase, no gene assigned.

Oxidoreduction of electron transfer metabolites
- 4.5 H+ [cytosol] + NADH [cytosol] + Ubiquinone-8 [cytosol] → 3.5 H+ [extracellular space] + NAD+ [cytosol] + Ubiquinol-8 [cytosol]. NADH dehydrogenase (ubiquinone-8 & 3.5 protons) (EC 1.6.5.3), no gene assigned.

Vitamin B6 metabolism
- O2 + Pyridoxine 5'-phosphate → Hydrogen peroxide + Pyridoxal 5'-phosphate in the cytosol. Pyridoxine 5'-phosphate oxidase, no gene assigned.

Respiration
- ATP C10H12N5O13P3 + Diphosphate ⇌ ADP C10H12N5O10P2 + Inorganic triphosphate in the cytosol. Polyphosphate kinase, no gene assigned.
- ATP C10H12N5O13P3 + Phosphate ⇌ ADP C10H12N5O10P2 + Diphosphate in the cytosol. Polyphosphate kinase, no gene assigned.

Peptidoglycan Metabolism
- Undecaprenyl-diphospho-N-acetylmuramoyl-(N-acetylglucosamine)-L-ala-D-glu-meso-2,6-diaminopimeloyl-D-ala-D-ala → H+ + Peptidoglycan subunit of Escherichia coli + Undecaprenyl diphosphate in the cytosol. Peptidoglycan subunit synthesis, no gene assigned.

Purine synthesis
- 5-amino-1-(5-phospho-D-ribosyl)imidazole-4-carboxylate + L-Aspartate + ATP C10H12N5O13P3 → (S)-2-[5-Amino-1-(5-phospho-D-ribosyl)imidazole-4-carboxamido]succinate + ADP C10H12N5O10P2 + H+ + Phosphate in the cytosol. Phosphoribosylaminoimidazolesuccinocarboxamide synthase, no gene assigned.

Thiamine metabolism
- ATP C10H12N5O13P3 + Thiamin ⇌ ADP C10H12N5O10P2 + H+ + Thiamin monophosphate in the cytosol. Thiamine kinase, no gene assigned.

Starch and sucrose metabolism
- H2O + Trehalose → 2 D-Glucose in the extracellular space. Alpha,alpha-trehalase (EC 3.2.1.28), no gene assigned.

Glyoxylate and dicarboxylate metabolism
- 2-Hydroxy-3-oxopropanoate + H+ + NADH ⇌ (R)-Glycerate + NAD+ in the cytosol. Tartronate semialdehyde reductase, no gene assigned.